L-glutamate degradation II in an organism or community that the file does not name
Subsystem of B_producta (DriesClose/Validation-PaRMMoSaHN), a genome-scale metabolic model of an organism or community that the file does not name. It holds 8 reactions and 3 genes.

- 2-Oxoglutarate + L-Aspartate ⇌ L-Glutamate + Oxaloacetate in the cytosol. L-Aspartate:2-oxoglutarate aminotransferase (EC 2.6.1.1), encoded by OCPOBL_02380 or OCPOBL_04985. KEGG R00355; MetaNetX MNXR96079.
- 2-Oxoglutarate + L-Phenylalanine ⇌ L-Glutamate + Phenylpyruvate in the cytosol. L-Phenylalanine:2-oxoglutarate aminotransferase (EC 2.6.1.1, 2.6.1.57, 2.6.1.27), encoded by OCPOBL_02380 or OCPOBL_04985. MetaNetX MNXR102631.
- 2-Oxoglutarate + L-Tyrosine ⇌ L-Glutamate + p-hydroxyphenylpyruvate in the cytosol. L-Tyrosine:2-oxoglutarate aminotransferase (EC 2.6.1.1), encoded by OCPOBL_02380 or OCPOBL_04985. KEGG R00734; MetaNetX MNXR105000.
- 2-Oxoglutarate + L-Cysteine ⇌ L-Glutamate + Mercaptopyruvate in the cytosol. L-Cysteine:2-oxoglutarate aminotransferase (EC 2.6.1.1), encoded by OCPOBL_02380 or OCPOBL_04985. KEGG R00895, R00896; MetaNetX MNXR96990.
- 2-Oxoglutarate + L-Cysteate ⇌ L-Glutamate + 3-Sulfopyruvate in the cytosol. L-Cysteate:2-oxoglutarate aminotransferase (EC 2.6.1.1), encoded by OCPOBL_02380 or OCPOBL_04985. KEGG R02433; MetaNetX MNXR95161.
- 2-Oxoglutarate + 3-Sulfinoalanine ⇌ L-Glutamate + 3-Sulfinopyruvate in the cytosol. 3-Sulfino-L-alanine:2-oxoglutarate aminotransferase (EC 2.6.1.1), encoded by OCPOBL_02380 or OCPOBL_04985. KEGG R02619; MetaNetX MNXR107620.
- 2-Oxoglutarate + (2S,4R)-2-amino-4-hydroxypentanedioate ⇌ L-Glutamate + (2R)-2-hydroxy-4-oxopentanedioate in the cytosol. L-erythro-4-Hydroxyglutamate:2-oxoglutarate aminotransferase (EC 2.6.1.1), encoded by OCPOBL_02380 or OCPOBL_04985.
- L-Aspartate → NH3 + Fumarate in the cytosol. L-Aspartate ammonia-lyase (EC 4.3.1.1), encoded by OCPOBL_10285. KEGG R00490; MetaNetX MNXR96099.

Genes: OCPOBL_02380, OCPOBL_04985, OCPOBL_10285